One subsystem of SRR9220676.asm1 (Gibbons-Lab/2021_microbiome_course_data), a genome-scale metabolic model of an organism or community that the file does not name: 23 reactions and 17 genes.
The model file names no subsystems; reactions are grouped by the subsystem or pathway that their identifiers have in BiGG, VMH, KEGG or MetaCyc, so a group may be only a fragment of its pathway.

1. Homoserine O trans acetylase, EC 2.3.1.31
   Acetyl-CoA + L-Homoserine => O Acetyl L homoserine + CoA  (cytosol)
   Genes: k141_123_276 or k141_123_480 or k141_133_52
   Rhea 13701, 13702; KEGG R01776; MetaNetX MNXR100736

2. O acetylhomoserine  thiol  lyase, EC 2.5.1.49
   O Acetyl L homoserine + Methanethiol => Acetate + H+ + L-Methionine  (cytosol)
   Genes: k141_123_276 or (k141_123_275 and k141_51_132)
   Rhea 10048, 10049; KEGG R00651; MetaNetX MNXR95634

3. HCYSS2
   Acetate + H+ + L-Homocysteine + Sulfite + Oxidized thioredoxin => O Acetyl L homoserine + Reduced thioredoxin + Thiosulfate  (cytosol)
   Genes: k141_123_276

4. O acetylhomoserine  thiol  lyase, EC 2.5.1.49
   O Acetyl L homoserine + Hydrogen sulfide => Acetate + H+ + L-Homocysteine  (cytosol)
   Genes: k141_123_276 or k141_123_285 or k141_51_132
   Rhea 27822, 27823; KEGG R01287; MetaNetX MNXR95631

5. Metb1 (rev), EC 2.5.1.48
   O Acetyl L homoserine + L-Cysteine <=> Acetate + L-Cystathionine + H+  (cytosol)
   Genes: k141_123_276
   Rhea 30931, 30932; KEGG R03217; MetaNetX MNXR95637

6. Cystathionine g lyase, EC 4.4.1.1
   L-Cystathionine + H2O => 2-Oxobutanoate + L-Cysteine + Ammonium  (cytosol)
   Genes: k141_123_276 or k141_123_285 or k141_51_132
   Rhea 14005, 14006; KEGG R01001; MetaNetX MNXR97012

7. O-succinylhomoserine lyase (L-cysteine), EC 2.5.1.48
   L-Cysteine + O-Succinyl-L-homoserine => L-Cystathionine + H+ + Succinate  (cytosol)
   Genes: k141_123_276 or k141_123_285 or k141_51_132
   Rhea 20397, 20398; KEGG R03260; MetaNetX MNXR104380

8. Cystathionine b-lyase, EC 4.4.1.8
   L-Cystathionine + H2O => L-Homocysteine + Ammonium + Pyruvate  (cytosol)
   Genes: k141_123_276 or k141_123_285 or k141_47_61
   Rhea 13965, 13966; KEGG R01286; MetaNetX MNXR96469

9. Adenosylhomocysteinase, EC 3.3.1.1
   S-Adenosyl-L-homocysteine + H2O <=> Adenosine + L-Homocysteine  (cytosol)
   Genes: k141_124_38
   Rhea 21708, 21709; KEGG R00192; MetaNetX MNXR95492

10. Cystathionine beta synthase, EC 4.2.1.22
   L-Homocysteine + L-Serine => L-Cystathionine + H2O  (cytosol)
   Genes: k141_123_275
   Rhea 10112, 10113; KEGG R01290; MetaNetX MNXR97019

11. Homocysteine S-methyltransferase, EC 2.1.1.10
   S-Adenosyl-L-methionine + L-Homocysteine => S-Adenosyl-L-homocysteine + H+ + L-Methionine  (cytosol)
   Genes: k141_105_185 or k141_123_220
   Rhea 21820, 21821; KEGG R00650; MetaNetX MNXR100577

12. S-adenosylhomocysteine nucleosidase, EC 3.2.2.9
   S-Adenosyl-L-homocysteine + H2O => Adenine + S-Ribosyl-L-homocysteine  (cytosol)
   Genes: k141_124_38 or k141_84_127
   Rhea 17805, 17806; KEGG R00194; MetaNetX MNXR95625

13. S-ribosylhomocysteine cleavage enzyme, EC 4.4.1.21
   S-Ribosyl-L-homocysteine => 4,5-dihydroxy-2,3-pentanedione + L-Homocysteine  (cytosol)
   Genes: k141_84_169
   Rhea 17753, 17754; KEGG R01291; MetaNetX MNXR104026

14. Methionine synthase, EC 2.1.1.13
   5-Methyltetrahydrofolate + L-Homocysteine => H+ + L-Methionine + 5,6,7,8-Tetrahydrofolate  (cytosol)
   Genes: k141_105_325 or k141_123_220 or k141_84_59
   Rhea 11172, 11173; KEGG R00946; MetaNetX MNXR101481

15. Methionine adenosyltransferase, EC 2.5.1.6
   ATP + H2O + L-Methionine => S-Adenosyl-L-methionine + Phosphate + Diphosphate  (cytosol)
   Genes: k141_46_42 or (k141_46_42 and k141_87_174)
   Rhea 21080, 21081; KEGG R00177; MetaNetX MNXR101407

16. Cytosine 5 methyltransferase, EC 2.1.1.37
   S-Adenosyl-L-methionine + Cytosine <=> 5-Methylcytosine + S-Adenosyl-L-homocysteine + H+  (cytosol)
   MetaNetX MNXR97062

17. Methionine g lyase, EC 4.4.1.11
   H2O + L-Methionine => 2-Oxobutanoate + Methanethiol + Ammonium  (cytosol)
   Genes: k141_123_276 or k141_51_132
   Rhea 23800, 23801; KEGG R00654; MetaNetX MNXR101474

18. O succinylhomoserine lyase  H2S, EC 2.5.1.-, 2.5.1.48
   Hydrogen sulfide + O-Succinyl-L-homoserine <=> L-Homocysteine + Succinate + H+  (cytosol)
   Genes: k141_123_276
   Rhea 27826, 27827; KEGG R01288; MetaNetX MNXR104382

19. O-succinylhomoserine lyase (H2S), EC 2.5.1.-, 2.5.1.48
   Hydrogen sulfide + O-Succinyl-L-homoserine <=> H+ + L-Homocysteine + Succinate  (cytosol)
   Genes: k141_123_276
   Rhea 27826, 27827; KEGG R01288; MetaNetX MNXR104382

20. L-methionine-S-oxide reductase, EC 1.8.4.13, 1.8.4.14
   L-Methionine Sulfoxide + Reduced thioredoxin => H2O + L-Methionine + Oxidized thioredoxin  (cytosol)
   Genes: k141_140_11
   KEGG R02025; MetaNetX MNXR101484

21. L-methionine-R-sulfoxide reductase, EC 1.8.4.14
   L-methionine-R-sulfoxide + Reduced thioredoxin => H2O + L-Methionine + Oxidized thioredoxin  (cytosol)
   Genes: k141_140_11
   KEGG R07608; MetaNetX MNXR138594

22. Homoserine O-succinyltransferase, EC 2.3.1.46
   L-Homoserine + Succinyl-CoA => CoA + O-Succinyl-L-homoserine  (cytosol)
   Genes: k141_133_52
   Rhea 22008, 22009; KEGG R01777; MetaNetX MNXR100741

23. O succinylhomoserine lyase  elimination   reversible, EC 2.5.1.48, 4.2.99.9
   H2O + O-Succinyl-L-homoserine => 2-Oxobutanoate + H+ + Ammonium + Succinate  (cytosol)
   Genes: k141_123_276 or k141_123_285
   KEGG R00999; MetaNetX MNXR104384

Genes: k141_124_38, k141_84_127, k141_123_276, k141_123_275, k141_51_132, k141_123_285, k141_47_61, k141_105_185, k141_123_220, k141_123_480, k141_133_52, k141_46_42, k141_87_174, k141_105_325, k141_84_59, k141_140_11, k141_84_169

Subsystem: Methionine Metabolism